Genome-scale model of Yarrowia lipolytica W29 (yhong075-sketch/iyali26_gem): Exchange
Organism: Yarrowia lipolytica
180 reactions and 1 gene.

reaction | equation | compartment | EC | gene rule | PMID
raffinose invertase | raffinose + H2O => D-fructose + melibiose | extracellular | 5.3.1.16 | COBRAProtein7 [YALI1F07827g] | -
Boundary reactions, extracellular, leaves the system: (1-3)-beta-D-glucan; (R)-carnitine; (R)-lactate; (R)-mevalonate; (R)-pantothenate; (R,R)-2,3-butanediol; (S)-lactate; (S)-malate; 1-(sn-glycero-3-phospho)-1D-myo-inositol; 1-acylglycerophosphocholine; 2'-deoxyadenosine; 2'-deoxyguanosine; 2'-deoxyinosine; 2'-deoxyuridine; 2-isopropylmalate; 2-oxoglutarate; 4-aminobenzoate; 5-aminolevulinate; 5-formyltetrahydrofolic acid; 7,8-diaminononanoate; 8-amino-7-oxononanoate; 9H-xanthine; acetaldehyde; acetate; adenine; adenosine 3',5'-bismonophosphate; adenosine; allantoate; allantoin; trehalose; alpha-D-glucosamine 6-phosphate; bicarbonate; choline; citrate; cytidine; cytosine; D-arabinose; D-fructose; D-galactose; D-galacturonate; D-glucitol; D-mannose; D-ribose; D-xylose; decanoate; deoxycytidine; dTTP; episterol; ergosterol; ethanol; ethanolamine; fecosterol; FMN; folate; formate; fumarate; gamma-aminobutyrate; glutathione disulfide; glutathione; glycerol; L-glycine; glycolaldehyde; glyoxylate; guanine; guanosine; hexadecanal; hypoxanthine; inosine; iron_Fe; isoamyl acetate; isoamylol; L-alanine; L-arabinitol; L-arabinose; L-arginine; L-asparagine; L-aspartate; L-cysteine; L-glucitol; L-glutamate; L-glutamine; L-histidine; L-homoserine; L-isoleucine; L-leucine; L-lysine; L-methionine; L-phenylalanine; L-proline; L-serine; L-sorbose; L-threonine; L-tryptophan; L-tyrosine; L-valine; lanosterol; laurate; maltose; myo-inositol; nicotinate; NMN; octanoate; ornithine; oxaloacetate; palmitate; palmitoleate; pectin; putrescine; pyruvate; riboflavin; S-adenosyl-L-methionine; S-methyl-L-methionine; sn-glycero-3-phosphocholine; spermidine; spermine; stearate; succinate; sucrose; sulphite; taurine; TDP; TMP; thymidine; uracil; urea; uridine; xanthosine; xylitol; zymosterol; 14-demethyllanosterol; ergosta-5,7,22,24(28)-tetraen-3beta-ol; butyrate; hexanoate; oleate; myristate; raffinose; melibiose; D-arabinitol; 2-Deoxy-D-Ribose; Palatinose; Salicin; 5-aminopentanoate; D-Glucosamine; (R)-3-Hydroxybutanoate; 5-Keto-D-Gluconic Acid; malonate; 3-oxalomalate; Dihydroxy-Acetone; N-Acetyl-D-Glucosamine; D-gluconate.
Boundary reactions, extracellular, leaves the system: 2-oxobutanoate; Gly-Asp; Propanoate; Gly_Glu; Ala-Gly; Gly-Pro; Indole 3 acetonitrile; alpha_Aminopropiononitrile; gamma Amino gamma cyanobutanoate; hexadecane; triolein; tributyrin; D-Limonene; 3-dehydroshikimate.
Boundary reactions, extracellular, both ways: ammonium; biotin; carbon dioxide; D-glucose; H+_p+1; oxygen; phosphate; potassium_K.H; pyridoxine; sodium_Na.H; sulphate; thiamine; H2O; Magnesium; pyridoxal.